A KEGG organism pathway
Organism: Pollicipes pollicipes (gooseneck barnacle) (Eukaryotes > Animals > other Arthropods > Crustaceans)
Genes are placed on KEGG's reference pathway by orthology. The organism may not use every step.

[Reaction sequence 1]
(1) ADP => dADP. dADP + Thioredoxin disulfide + H2O <=> Thioredoxin + ADP (R02017, EC 1.17.4.1). Catalysed by ribonucleoside-diphosphate reductase subunit M1: 119091837, 119091857; ribonucleoside-diphosphate reductase subunit M2: RnrS (119090428).
(2) dADP <=> dATP. ATP + dADP <=> ADP + dATP (R01137, EC 2.7.4.6). Catalysed by nucleoside-diphosphate kinase: 119092063, nmdyn-D7 (119107067), awd (119107514); adenylate/nucleoside-diphosphate kinase: 119106104.
(3) New starting compound: GDP => dGDP. dGDP + Thioredoxin disulfide + H2O <=> GDP + Thioredoxin (R02019, EC 1.17.4.1). Catalysed by ribonucleoside-diphosphate reductase subunit M1: 119091837, 119091857; ribonucleoside-diphosphate reductase subunit M2: RnrS.
(4) dGDP <=> dGTP. ATP + dGDP <=> ADP + dGTP (R01857, EC 2.7.4.6). Catalysed by nucleoside-diphosphate kinase: 119092063, nmdyn-D7, awd; adenylate/nucleoside-diphosphate kinase: 119106104.
(5) New starting compound: CDP => dCDP. dCDP + Thioredoxin disulfide + H2O <=> Thioredoxin + CDP (R02024, EC 1.17.4.1). Catalysed by ribonucleoside-diphosphate reductase subunit M1: 119091837, 119091857; ribonucleoside-diphosphate reductase subunit M2: RnrS.
(6) dCDP <=> dCTP. ATP + dCDP <=> ADP + dCTP (R02326, EC 2.7.4.6). Catalysed by nucleoside-diphosphate kinase: 119092063, nmdyn-D7, awd; adenylate/nucleoside-diphosphate kinase: 119106104.
(7) New starting compound: UDP <=> dUDP. dUDP + Thioredoxin disulfide + H2O <=> Thioredoxin + UDP (R02018, EC 1.17.4.1). Catalysed by ribonucleoside-diphosphate reductase subunit M1: 119091837, 119091857; ribonucleoside-diphosphate reductase subunit M2: RnrS.
(8) dUDP <=> dUTP. ATP + dUDP <=> ADP + dUTP (R02331, EC 2.7.4.6). Catalysed by nucleoside-diphosphate kinase: 119092063, nmdyn-D7, awd; adenylate/nucleoside-diphosphate kinase: 119106104.

[Reaction sequence 2]
(1) IMP => N6-(1,2-Dicarboxyethyl)-AMP. GTP + IMP + L-Aspartate <=> GDP + Orthophosphate + N6-(1,2-Dicarboxyethyl)-AMP (R01135, EC 6.3.4.4). Catalysed by adenylosuccinate synthase: 119099192, Adss (119103895).
(2) N6-(1,2-Dicarboxyethyl)-AMP => AMP. N6-(1,2-Dicarboxyethyl)-AMP <=> Fumarate + AMP (R01083, EC 4.3.2.2). Catalysed by adenylosuccinate lyase: 119103098, 119103942.
(3) AMP <=> ADP. ATP + AMP <=> 2 ADP (R00127, EC 2.7.4.3). Catalysed by adenylate kinase: 119093977, 119100559, 119100771, Ak2 (119100944), 119106469; adenylate kinase: Ak6 (119104118); adenylate/nucleoside-diphosphate kinase: 119106104. Alternatively: Nucleoside triphosphate + AMP <=> NDP + ADP (R00333, EC 2.7.4.10). Catalysed by nucleoside-triphosphate--adenylate kinase: 119091749, 119092649.
(4) ADP <=> ATP. ATP + NDP <=> ADP + Nucleoside triphosphate (R00331, EC 2.7.4.6). Catalysed by nucleoside-diphosphate kinase: 119092063, nmdyn-D7, awd; adenylate/nucleoside-diphosphate kinase: 119106104.

[Reaction sequence 3]
(1) IMP => Xanthosine 5'-phosphate. IMP + NAD+ + H2O <=> Xanthosine 5'-phosphate + NADH + H+ (R01130, EC 1.1.1.205). Catalysed by IMP dehydrogenase: 119092702, 119092703.
(2) Xanthosine 5'-phosphate => GMP. ATP + Xanthosine 5'-phosphate + Ammonia <=> AMP + Diphosphate + GMP (R01230, EC 6.3.5.2). Catalysed by GMP synthase (glutamine-hydrolysing): bur (119097599). Alternatively: ATP + Xanthosine 5'-phosphate + L-Glutamine + H2O <=> AMP + Diphosphate + GMP + L-Glutamate (R01231, EC 6.3.5.2). Catalysed by GMP synthase (glutamine-hydrolysing): bur.
(3) GMP <=> GDP. ATP + GMP <=> ADP + GDP (R00332, EC 2.7.4.8). Catalysed by guanylate kinase: 119105793.
(4) GDP <=> GTP. ATP + GDP <=> ADP + GTP (R00330, EC 2.7.4.6). Catalysed by nucleoside-diphosphate kinase: 119092063, nmdyn-D7, awd; adenylate/nucleoside-diphosphate kinase: 119106104.

[Reaction sequence 4]
(1) UMP <=> UDP. ATP + UMP <=> ADP + UDP (R00158, EC 2.7.4.14). Catalysed by UMP-CMP kinase: Cmpk (119112096).
(2) UDP <=> UTP. ATP + UDP <=> ADP + UTP (R00156, EC 2.7.4.6). Catalysed by nucleoside-diphosphate kinase: 119092063, nmdyn-D7, awd; adenylate/nucleoside-diphosphate kinase: 119106104.
(3) UTP => CTP. ATP + UTP + Ammonia <=> ADP + Orthophosphate + CTP (R00571, EC 6.3.4.2). Catalysed by CTP synthase: 119109124, 119110348. Alternatively: ATP + UTP + L-Glutamine + H2O <=> ADP + Orthophosphate + CTP + L-Glutamate (R00573, EC 6.3.4.2). Catalysed by CTP synthase: 119109124, 119110348.
(4) CTP <=> CDP. ATP + CDP <=> ADP + CTP (R00570, EC 2.7.4.6). Catalysed by nucleoside-diphosphate kinase: 119092063, nmdyn-D7, awd; adenylate/nucleoside-diphosphate kinase: 119106104.

[Reaction sequence 5 (genes listed for only part of it)]
(1) AMP => IMP. AMP + H2O <=> IMP + Ammonia (R00181, EC 3.5.4.6). Catalysed by AMP deaminase: 119093262, 119104096.
(2) IMP => Inosine. IMP + H2O <=> Inosine + Orthophosphate (R01126, EC 3.1.3.5). Catalysed by 5'-nucleotidase: 119099105, 119099109, Nt5b (119111909); 5'-nucleotidase: 119094971, 119098061, 119098738, 119099017, 119101514, 119106797, 119109482, 119113633, 119113912, 119114168.
(3) From the substrate of step 1: AMP => Adenosine. AMP + H2O <=> Adenosine + Orthophosphate (R00183, EC 3.1.3.5). Catalysed by 5'-nucleotidase: 119099105, 119099109, Nt5b; 5'-nucleotidase: 119094971, 119098061, 119098738, 119099017, 119101514, 119106797, 119109482, 119113633, 119113912, 119114168.
(4) Adenosine => Inosine. Adenosine + H2O <=> Inosine + Ammonia (R01560, EC 3.5.4.4). Catalysed by adenosine deaminase: 119101260, 119101292, 119101478, 119101596.
(5) Inosine <=> Hypoxanthine. Reaction R01863. No gene is listed for this step.
(6) Hypoxanthine => Xanthine. Hypoxanthine + NAD+ + H2O <=> Xanthine + NADH + H+ (R01768, EC 1.17.1.4). Catalysed by xanthine dehydrogenase/oxidase: 119091293, 119096475, ry (119098016), 119101191, 119101322. Alternatively: Hypoxanthine + Oxygen + H2O <=> Xanthine + Hydrogen peroxide (R01769, EC 1.17.3.2). Catalysed by xanthine dehydrogenase/oxidase: 119091293, 119096475, ry, 119101191, 119101322.
(7) Xanthine => Urate. Xanthine + NAD+ + H2O <=> Urate + NADH + H+ (R02103, EC 1.17.1.4). Catalysed by xanthine dehydrogenase/oxidase: 119091293, 119096475, ry, 119101191, 119101322. Alternatively: Xanthine + H2O + Oxygen <=> Urate + Hydrogen peroxide (R02107, EC 1.17.3.2). Catalysed by xanthine dehydrogenase/oxidase: 119091293, 119096475, ry, 119101191, 119101322.

[Reaction sequence 6 (genes listed for only part of it)]
(1) UDP <=> dUDP. Reaction R02018 (119091837, 119091857, RnrS), as in step 7 of reaction sequence 1.
(2) dUDP <=> dUTP. Reaction R02331 (119092063, nmdyn-D7, awd, 119106104), as in step 8 of reaction sequence 1.
(3) dUTP => dUMP. dUTP + H2O <=> dUMP + Diphosphate (R02100, EC 3.6.1.23). Catalysed by dUTP diphosphatase: dUTPase (119096724).
(4) dUMP => dTMP. Reaction R02101 or R06613. No gene is listed for this step.
(5) dTMP => dTDP. ATP + dTMP <=> ADP + dTDP (R02094, EC 2.7.4.9). Catalysed by dTMP kinase: 119109562, 119110558, 119111060.
(6) dTDP <=> dTTP. ATP + dTDP <=> ADP + dTTP (R02093, EC 2.7.4.6). Catalysed by nucleoside-diphosphate kinase: 119092063, nmdyn-D7, awd; adenylate/nucleoside-diphosphate kinase: 119106104.

[Reaction sequence 7 (genes listed for only part of it)]
(1) GMP => Guanosine. GMP + H2O <=> Guanosine + Orthophosphate (R01227, EC 3.1.3.5). Catalysed by 5'-nucleotidase: 119099105, 119099109, Nt5b; 5'-nucleotidase: 119094971, 119098061, 119098738, 119099017, 119101514, 119106797, 119109482, 119113633, 119113912, 119114168.
(2) Guanosine <=> Guanine. Reaction R02147. No gene is listed for this step.
(3) Guanine => Xanthine. Guanine + H2O <=> Xanthine + Ammonia (R01676, EC 3.5.4.3). Catalysed by guanine deaminase: 119093006, 119093007.
(4) Xanthine => Urate. Reaction R02103 (119091293, 119096475, ry, 119101191, 119101322), as in step 7 of reaction sequence 5. Alternatively: Reaction R02107 (119091293, 119096475, ry, 119101191, 119101322), as in step 7 of reaction sequence 5.

[Further reactions]
  Adenine <=> AMP. AMP + Diphosphate <=> Adenine + 5-Phospho-alpha-D-ribose 1-diphosphate (R00190, EC 2.4.2.7). Catalysed by adenine phosphoribosyltransferase: 119096813, 119096889.
  Hypoxanthine => IMP. IMP + Diphosphate <=> Hypoxanthine + 5-Phospho-alpha-D-ribose 1-diphosphate (R01132, EC 2.4.2.8). Catalysed by hypoxanthine phosphoribosyltransferase: 119109627.
  GDP => GMP. GDP + H2O <=> GMP + Orthophosphate (R00328, EC 3.6.1.6). Catalysed by ectonucleoside triphosphate diphosphohydrolase 5/6: 119103077; soluble calcium-activated nucleotidase 1: 119113731, 119114124.
  GMP => IMP. IMP + Ammonia + NADP+ <=> GMP + NADPH + H+ (R01134, EC 1.7.1.7). Catalysed by GMP reductase: 119109136, 119110317.
  Deoxyguanosine => dGMP. ATP + Deoxyguanosine <=> ADP + dGMP (R01967, EC 2.7.1.145). Catalysed by deoxynucleoside kinase: 119101655.
  dGMP => Deoxyguanosine. dGMP + H2O <=> Deoxyguanosine + Orthophosphate (R01968, EC 3.1.3.5, 3.1.3.89). Catalysed by 5'-nucleotidase: 119099105, 119099109, Nt5b; 5'-deoxynucleotidase: 119096294, 119096581; 5'-nucleotidase: 119094971, 119098061, 119098738, 119099017, 119101514, 119106797, 119109482, 119113633, 119113912, 119114168.
  Guanine => GMP. GMP + Diphosphate <=> Guanine + 5-Phospho-alpha-D-ribose 1-diphosphate (R01229, EC 2.4.2.8). Catalysed by hypoxanthine phosphoribosyltransferase: 119109627.
  dGMP <=> dGDP. ATP + dGMP <=> ADP + dGDP (R02090, EC 2.7.4.8). Catalysed by guanylate kinase: 119105793.
  UMP => Uridine. UMP + H2O <=> Uridine + Orthophosphate (R00963, EC 3.1.3.5). Catalysed by 5'-nucleotidase: 119099105, 119099109, Nt5b; 5'-nucleotidase: 119094971, 119098061, 119098738, 119099017, 119101514, 119106797, 119109482, 119113633, 119113912, 119114168.
  Uridine => UMP. ATP + Uridine <=> ADP + UMP (R00964, EC 2.7.1.48). Catalysed by uridine kinase: Uck (119104549).
  Uridine => UMP. GTP + Uridine <=> GDP + UMP (R00968, EC 2.7.1.48). Catalysed by uridine kinase: Uck.
  Uridine <=> Uracil. Uridine + Orthophosphate <=> Uracil + alpha-D-Ribose 1-phosphate (R01876, EC 2.4.2.3). Catalysed by uridine phosphorylase: 119111206, 119111859, 119112979, 119114808.
  CMP => Cytidine. CMP + H2O <=> Cytidine + Orthophosphate (R00511, EC 3.1.3.5, 3.1.3.91). Catalysed by 5'-nucleotidase: 119099105, 119099109, Nt5b; 5'-nucleotidase: 119094971, 119098061, 119098738, 119099017, 119101514, 119106797, 119109482, 119113633, 119113912, 119114168; 7-methylguanosine nucleotidase: 119106159.
  Cytidine => CMP. ATP + Cytidine <=> ADP + CMP (R00513, EC 2.7.1.48). Catalysed by uridine kinase: Uck.
  CMP <=> CDP. ATP + CMP <=> ADP + CDP (R00512, EC 2.7.4.14). Catalysed by UMP-CMP kinase: Cmpk.
  Cytidine => CMP. GTP + Cytidine <=> GDP + CMP (R00517, EC 2.7.1.48). Catalysed by uridine kinase: Uck.
  Cytidine => Uridine. Cytidine + H2O <=> Uridine + Ammonia (R01878, EC 3.5.4.5). Catalysed by cytidine deaminase: 119096442, 119096733.
  dCTP => dCMP. dCTP + H2O <=> dCMP + Diphosphate (R01668, EC 3.6.1.12). Catalysed by dCTP diphosphatase: 119096815, 119099506.
  dCMP => dUMP. dCMP + H2O <=> dUMP + Ammonia (R01663, EC 3.5.4.12). Catalysed by dCMP deaminase: 119108620.
  dUMP => dUDP. ATP + dUMP <=> ADP + dUDP (R02098, EC 2.7.4.9). Catalysed by dTMP kinase: 119109562, 119110558, 119111060.
  dUMP => Deoxyuridine. dUMP + H2O <=> Deoxyuridine + Orthophosphate (R02102, EC 3.1.3.5, 3.1.3.89). Catalysed by 5'-nucleotidase: 119099105, 119099109, Nt5b; 5'-deoxynucleotidase: 119096294, 119096581; 5'-nucleotidase: 119094971, 119098061, 119098738, 119099017, 119101514, 119106797, 119109482, 119113633, 119113912, 119114168.
  Deoxyuridine => dUMP. ATP + Deoxyuridine <=> ADP + dUMP (R02099, EC 2.7.1.145, 2.7.1.21). Catalysed by thymidine kinase: 119105471, 119106442, 119107863, 119113862, 119113866; deoxynucleoside kinase: 119101655.
  dCMP => Deoxycytidine. dCMP + H2O <=> Deoxycytidine + Orthophosphate (R01664, EC 3.1.3.5, 3.1.3.89). Catalysed by 5'-nucleotidase: 119099105, 119099109, Nt5b; 5'-deoxynucleotidase: 119096294, 119096581; 5'-nucleotidase: 119094971, 119098061, 119098738, 119099017, 119101514, 119106797, 119109482, 119113633, 119113912, 119114168.
  Deoxycytidine => dCMP. ATP + Deoxycytidine <=> ADP + dCMP (R01666, EC 2.7.1.145). Catalysed by deoxynucleoside kinase: 119101655.
  dCMP <=> dCDP. ATP + dCMP <=> ADP + dCDP (R01665, EC 2.7.4.14). Catalysed by UMP-CMP kinase: Cmpk.
  Deoxycytidine => Deoxyuridine. Deoxycytidine + H2O <=> Deoxyuridine + Ammonia (R02485, EC 3.5.4.5). Catalysed by cytidine deaminase: 119096442, 119096733.
  dTMP => Thymidine. dTMP + H2O <=> Thymidine + Orthophosphate (R01569, EC 3.1.3.5, 3.1.3.89). Catalysed by 5'-nucleotidase: 119099105, 119099109, Nt5b; 5'-deoxynucleotidase: 119096294, 119096581; 5'-nucleotidase: 119094971, 119098061, 119098738, 119099017, 119101514, 119106797, 119109482, 119113633, 119113912, 119114168.
  Thymidine => dTMP. ATP + Thymidine <=> ADP + dTMP (R01567, EC 2.7.1.145, 2.7.1.21). Catalysed by thymidine kinase: 119105471, 119106442, 119107863, 119113862, 119113866; deoxynucleoside kinase: 119101655.
  Thymidine <=> Thymine. Thymidine + Orthophosphate <=> Thymine + 2-Deoxy-D-ribose 1-phosphate (R01570, EC 2.4.2.4). Catalysed by thymidine phosphorylase: 119091372, 119092382.
  dTTP => dTMP. dTTP + H2O <=> dTMP + Diphosphate (R11323, EC 3.6.1.9). Catalysed by ectonucleotide pyrophosphatase/phosphodiesterase family member 1/3: 119097775, 119099741, 119101849.
  Adenosine <=> AMP. ATP + Adenosine <=> ADP + AMP (R00185, EC 2.7.1.20). Catalysed by adenosine kinase: 119104477, 119104510, 119111772.
  Xanthine => Xanthosine 5'-phosphate. Xanthosine 5'-phosphate + Diphosphate <=> Xanthine + 5-Phospho-alpha-D-ribose 1-diphosphate (R02142, EC 2.4.2.8). Catalysed by hypoxanthine phosphoribosyltransferase: 119109627.
  Xanthosine 5'-phosphate => Xanthosine. Xanthosine 5'-phosphate + H2O <=> Xanthosine + Orthophosphate (R02719, EC 3.1.3.5). Catalysed by 5'-nucleotidase: 119099105, 119099109, Nt5b; 5'-nucleotidase: 119094971, 119098061, 119098738, 119099017, 119101514, 119106797, 119109482, 119113633, 119113912, 119114168.
  ATP => ADP. ATP + H2O <=> ADP + Orthophosphate (R00086, EC 3.6.1.15). Catalysed by nucleoside-triphosphatase: 119113548, 119114258.
  ATP => AMP. ATP + H2O <=> AMP + Diphosphate (R00087, EC 3.6.1.9). Catalysed by ectonucleotide pyrophosphatase/phosphodiesterase family member 1/3: 119097775, 119099741, 119101849.
  GTP => GMP. GTP + H2O <=> GMP + Diphosphate (R00426, EC 3.6.1.9). Catalysed by ectonucleotide pyrophosphatase/phosphodiesterase family member 1/3: 119097775, 119099741, 119101849.
  UTP => UMP. UTP + H2O <=> UMP + Diphosphate (R00662, EC 3.6.1.9). Catalysed by ectonucleotide pyrophosphatase/phosphodiesterase family member 1/3: 119097775, 119099741, 119101849.
  CTP => CMP. CTP + H2O <=> CMP + Diphosphate (R00515, EC 3.6.1.9). Catalysed by ectonucleotide pyrophosphatase/phosphodiesterase family member 1/3: 119097775, 119099741, 119101849.
  XTP => Xanthosine 5'-phosphate. XTP + H2O <=> Xanthosine 5'-phosphate + Diphosphate (R02720, EC 3.6.1.66). Catalysed by XTP/dITP diphosphohydrolase: 119110531.
  dIDP <=> dITP. ATP + dIDP <=> ADP + dITP (R03530, EC 2.7.4.6). Catalysed by nucleoside-diphosphate kinase: 119092063, nmdyn-D7, awd; adenylate/nucleoside-diphosphate kinase: 119106104.
  dITP => 2'-Deoxyinosine 5'-phosphate. dITP + H2O <=> 2'-Deoxyinosine 5'-phosphate + Diphosphate (R03531, EC 3.6.1.66). Catalysed by XTP/dITP diphosphohydrolase: 119110531.
  2'-Deoxyinosine 5'-phosphate => Deoxyinosine. 2'-Deoxyinosine 5'-phosphate + H2O <=> Deoxyinosine + Orthophosphate (R12958, EC 3.1.3.5, 3.1.3.89). Catalysed by 5'-nucleotidase: 119099105, 119099109, Nt5b; 5'-deoxynucleotidase: 119096294, 119096581; 5'-nucleotidase: 119094971, 119098061, 119098738, 119099017, 119101514, 119106797, 119109482, 119113633, 119113912, 119114168.
  IDP <=> ITP. ATP + IDP <=> ADP + ITP (R00722, EC 2.7.4.6). Catalysed by nucleoside-diphosphate kinase: 119092063, nmdyn-D7, awd; adenylate/nucleoside-diphosphate kinase: 119106104.
  IDP => IMP. IDP + H2O <=> IMP + Orthophosphate (R00961, EC 3.6.1.6). Catalysed by ectonucleoside triphosphate diphosphohydrolase 5/6: 119103077; soluble calcium-activated nucleotidase 1: 119113731, 119114124.
  dAMP <=> dADP. ATP + dAMP <=> ADP + dADP (R01547, EC 2.7.4.3). Catalysed by adenylate kinase: 119093977, 119100559, 119100771, Ak2, 119106469; adenylate kinase: Ak6; adenylate/nucleoside-diphosphate kinase: 119106104.
  dAMP => Deoxyadenosine. dAMP + H2O <=> Deoxyadenosine + Orthophosphate (R02088, EC 3.1.3.5, 3.1.3.89). Catalysed by 5'-nucleotidase: 119099105, 119099109, Nt5b; 5'-deoxynucleotidase: 119096294, 119096581; 5'-nucleotidase: 119094971, 119098061, 119098738, 119099017, 119101514, 119106797, 119109482, 119113633, 119113912, 119114168.
  Deoxyadenosine => dAMP. ATP + Deoxyadenosine <=> ADP + dAMP (R02089, EC 2.7.1.145). Catalysed by deoxynucleoside kinase: 119101655.
  Deoxyadenosine => Deoxyinosine. Deoxyadenosine + H2O <=> Deoxyinosine + Ammonia (R02556, EC 3.5.4.4). Catalysed by adenosine deaminase: 119101260, 119101292, 119101478, 119101596.

Name of this pathway: Nucleotide metabolism - Pollicipes pollicipes (gooseneck barnacle)
KEGG pathway ppoi01232
Class: Pathway map

[Modules complete in this genome]
  Adenine ribonucleotide biosynthesis, IMP => ADP,ATP (M00049)
  Guanine ribonucleotide biosynthesis, IMP => GDP,GTP (M00050)
  Pyrimidine ribonucleotide biosynthesis, UMP => UDP/UTP,CDP/CTP (M00052)
  Deoxyribonucleotide biosynthesis, ADP/GDP/CDP/UDP => dATP/dGTP/dCTP/dUTP (M00053)
